FNEB7-bin-4_model_KBase_model (celawson87/reverseEcology): Geraniol degradation
Organism: an organism or community that the file does not name
4 reactions and 2 genes.
The model file names no subsystems; reactions are grouped by the subsystem or pathway that their identifiers have in BiGG, VMH, KEGG or MetaCyc, so a group may be only a fragment of its pathway.

reaction | equation | compartment | EC | gene rule | PMID
rxn07875 | H2O + NAD + Geranial ⇌ NADH + 2 H+ + Geranic acid | cytosol_0 | 1.2.1.-, 1.2.1.86 | FNEB7-bin-4.genome.CDS.4253 | -
rxn07876 | H2O + NAD + (R)-(+)-Citronellal ⇌ NADH + 2 H+ + Citronellate | cytosol_0 | 1.2.1.- | FNEB7-bin-4.genome.CDS.4253 | -
rxn07885 | H2O + NAD + (S)-(-)-Citronellal ⇌ NADH + 2 H+ + Citronellate | cytosol_0 | 1.2.1.- | FNEB7-bin-4.genome.CDS.4253 | -
3-hydroxy-5-methylhex-4-enoyl-CoA:NAD+ oxidoreductase | NAD + 3-Hydroxy-5-methylhex-4-enoyl-CoA ⇌ NADH + H+ + 5-Methyl-3-oxo-4-hexenoyl-CoA | cytosol_0 | 1.1.1.35 | FNEB7-bin-4.genome.CDS.4483 | -